A KEGG organism pathway
Organism: Chlamydia trachomatis L2c (Prokaryotes > Bacteria > Chlamydiota > Chlamydia)
Genes are placed on KEGG's reference pathway by orthology. The organism may not use every step.

Genes
mfd (CTL2C_846): transcription-repair coupling factor [K03723; EC 5.6.2.4]
uvrA (CTL2C_332): excinuclease ABC, A subunit [K03701]
uvrB (CTL2C_209): excinuclease ABC, B subunit [K03702]
uvrC (CTL2C_857): excinuclease ABC, C subunit [K03703]
CTL2C_944: ATP-dependent DNA helicase pcrA [K03657; EC 5.6.2.4]
ligA (CTL2C_919): DNA ligase, NAD-dependent [K01972; EC 6.5.1.2]

Name of this pathway: Nucleotide excision repair - Chlamydia trachomatis L2c
KEGG pathway cto03420
Class: Genetic Information Processing > Replication and repair
